Pathway: Metabolic pathways - Aspergillus niger (black aspergilli) (part 3 of 7)
KEGG pathway ang01100
Organism: Aspergillus niger (black aspergilli) (Eukaryotes > Fungi > Ascomycetes > Eurotiomycetes)
Projected from a reference pathway through KEGG orthologs, so not all of it need apply to this organism.
Only part of this genome's gene assignments is listed here.

Fatty acid elongation in mitochondria (module M00085, partly present)
(15) (S)-Hydroxydecanoyl-CoA <=> trans-Dec-2-enoyl-CoA. Reaction R04744 (An02g02820), as in step 14 of module M00087.
(16) trans-Dec-2-enoyl-CoA <=> Decanoyl-CoA. Decanoyl-CoA + NADP+ <=> trans-Dec-2-enoyl-CoA + NADPH + H+ (R04753, EC 1.3.1.38). Catalysed by mitochondrial enoyl-[acyl-carrier protein] reductase / trans-2-enoyl-CoA reductase: An01g00120.
(17) Decanoyl-CoA + Acetyl-CoA <=> 3-Oxododecanoyl-CoA. Reaction R04742 (An02g03320, An04g05720, An08g05400, An13g00590), as in step 12 of module M00087.
(18) 3-Oxododecanoyl-CoA <=> (S)-3-Hydroxydodecanoyl-CoA. Reaction R04741 (An12g03260, An19g00140), as in step 11 of module M00087.
(19) (S)-3-Hydroxydodecanoyl-CoA <=> 2-trans-Dodecenoyl-CoA. Reaction R04170 (An02g02820), as in step 10 of module M00087.
(20) 2-trans-Dodecenoyl-CoA <=> Lauroyl-CoA. Lauroyl-CoA + NADP+ <=> 2-trans-Dodecenoyl-CoA + NADPH + H+ (R03856, EC 1.3.1.38). Catalysed by mitochondrial enoyl-[acyl-carrier protein] reductase / trans-2-enoyl-CoA reductase: An01g00120.
(21) Lauroyl-CoA + Acetyl-CoA <=> 3-Oxotetradecanoyl-CoA. Reaction R03858 (An02g03320, An04g05720, An08g05400, An13g00590), as in step 8 of module M00087.
(22) 3-Oxotetradecanoyl-CoA <=> (S)-3-Hydroxytetradecanoyl-CoA. Reaction R04739 (An12g03260, An19g00140), as in step 7 of module M00087.
(23) (S)-3-Hydroxytetradecanoyl-CoA <=> trans-Tetradec-2-enoyl-CoA. Reaction R04740 (An02g02820), as in step 6 of module M00087.
(24) trans-Tetradec-2-enoyl-CoA <=> Tetradecanoyl-CoA. Tetradecanoyl-CoA + NADP+ <=> trans-Tetradec-2-enoyl-CoA + NADPH + H+ (R03989, EC 1.3.1.38). Catalysed by mitochondrial enoyl-[acyl-carrier protein] reductase / trans-2-enoyl-CoA reductase: An01g00120.
(25) Tetradecanoyl-CoA + Acetyl-CoA <=> 3-Oxopalmitoyl-CoA. Reaction R03991 (An02g03320, An04g05720, An08g05400, An13g00590), as in step 4 of module M00087.
(26) 3-Oxopalmitoyl-CoA <=> (S)-3-Hydroxyhexadecanoyl-CoA. Reaction R04737 (An12g03260, An19g00140), as in step 3 of module M00087.
(27) (S)-3-Hydroxyhexadecanoyl-CoA <=> trans-Hexadec-2-enoyl-CoA. Reaction R04738 (An02g02820), as in step 2 of module M00087.
(28) trans-Hexadec-2-enoyl-CoA <=> Palmitoyl-CoA. Palmitoyl-CoA + NADP+ <=> trans-Hexadec-2-enoyl-CoA + NADPH + H+ (R01278, EC 1.3.1.38). Catalysed by mitochondrial enoyl-[acyl-carrier protein] reductase / trans-2-enoyl-CoA reductase: An01g00120.

Cholesterol biosynthesis, FPP => cholesterol (module M00101, partly present)
(1) trans,trans-Farnesyl diphosphate <=> Presqualene diphosphate. Reaction R00702 (An02g11000, An12g01890), as in step 1 of module M00102.
(2) Presqualene diphosphate <=> Squalene. Reaction R02872 (An02g11000, An12g01890), as in step 2 of module M00102.
(3) Squalene <=> (S)-2,3-Epoxysqualene. Reaction R02874 (An03g03770), as in step 3 of module M00102.
(4) (S)-2,3-Epoxysqualene <=> Lanosterol. Reaction R03199 (An09g01330, An09g06490), as in step 4 of module M00102.
(5) Lanosterol <=> 4,4-Dimethyl-5alpha-cholesta-8,14,24-trien-3beta-ol. Reaction R05640 (An11g02230, An13g00090), as in step 5 of module M00102.
(6) 4,4-Dimethyl-5alpha-cholesta-8,14,24-trien-3beta-ol <=> 14-Demethyllanosterol. Reaction R05639 (An01g07000, An18g03480), as in step 6 of module M00102.
(7) 14-Demethyllanosterol <=> 4alpha-Methylzymosterol-4-carboxylate. Reaction R07509 (An03g06410), as in step 7 of module M00102.
(8) 4alpha-Methylzymosterol-4-carboxylate <=> 3-Keto-4-methylzymosterol. Reaction R07494 (An15g03090), as in step 8 of module M00102.
(9) 3-Keto-4-methylzymosterol <=> 4alpha-Methylzymosterol. Reaction R07495 (An04g05000), as in step 9 of module M00102.
(10) 4alpha-Methylzymosterol <=> 4alpha-Carboxy-5alpha-cholesta-8,24-dien-3beta-ol. Reaction R12403 (An03g06410), as in step 10 of module M00102.
(11) 4alpha-Carboxy-5alpha-cholesta-8,24-dien-3beta-ol <=> Zymosterone. Reaction R12404 (An15g03090), as in step 11 of module M00102.
(12) Zymosterone <=> Zymosterol. Reaction R12405 (An04g05000), as in step 12 of module M00102.
(13) Zymosterol <=> 5alpha-Cholest-8-en-3beta-ol. Reaction R07498.
(14) 5alpha-Cholest-8-en-3beta-ol <=> Lathosterol. Lathosterol <=> 5alpha-Cholest-8-en-3beta-ol (R03353, EC 5.3.3.5). Catalysed by cholestenol Delta-isomerase: An01g13260.
(15) Lathosterol <=> 7-Dehydrocholesterol. Lathosterol + 2 Ferrocytochrome b5 + Oxygen + 2 H+ <=> 7-Dehydrocholesterol + 2 Ferricytochrome b5 + 2 H2O (R07215, EC 1.14.19.20). Catalysed by Delta7-sterol 5-desaturase: An15g00150, An16g02930.
(16) 7-Dehydrocholesterol <=> Cholesterol. Reaction R01451 or R01456.

Citrate cycle (TCA cycle, Krebs cycle) (module M00009, partly present)
(1) Acetyl-CoA + Oxaloacetate <=> Citrate. Reaction R00351.
(2) Citrate <=> Isocitrate. Reaction R01325 (An16g05760), as in step 2 of module M00010. Then: Reaction R01900 (An16g05760), as in step 2 of module M00010. Alternatively: Reaction R01324 (An16g05760), as in step 2 of module M00010.
(3) Isocitrate <=> 2-Oxoglutarate. Reaction R01899 (icdA), as in step 3 of module M00010. Then: Reaction R00268 (icdA), as in step 3 of module M00010. Alternatively: Reaction R00267 (icdA), as in step 3 of module M00010.
(4) 2-Oxoglutarate + Enzyme N6-(lipoyl)lysine => [Dihydrolipoyllysine-residue succinyltransferase] S-succinyldihydrolipoyllysine. 2-Oxoglutarate + Thiamin diphosphate <=> 3-Carboxy-1-hydroxypropyl-ThPP + CO2 (R00621, EC 1.2.4.2). Catalysed by 2-oxoglutarate dehydrogenase E1 component: An04g04750. Then: 3-Carboxy-1-hydroxypropyl-ThPP + Enzyme N6-(lipoyl)lysine <=> [Dihydrolipoyllysine-residue succinyltransferase] S-succinyldihydrolipoyllysine + Thiamin diphosphate (R03316, EC 1.2.4.2). Catalysed by 2-oxoglutarate dehydrogenase E1 component: An04g04750. Alternatively: 2-Oxoglutarate + Enzyme N6-(lipoyl)lysine <=> [Dihydrolipoyllysine-residue succinyltransferase] S-succinyldihydrolipoyllysine + CO2 (R01700, EC 1.2.4.2). Catalysed by 2-oxoglutarate dehydrogenase E1 component: An04g04750.
(5) [Dihydrolipoyllysine-residue succinyltransferase] S-succinyldihydrolipoyllysine => Succinyl-CoA + Enzyme N6-(dihydrolipoyl)lysine. Succinyl-CoA + Enzyme N6-(dihydrolipoyl)lysine <=> CoA + [Dihydrolipoyllysine-residue succinyltransferase] S-succinyldihydrolipoyllysine (R02570, EC 2.3.1.61). Catalysed by 2-oxoglutarate dehydrogenase E2 component (dihydrolipoamide succinyltransferase): An11g11280.
(6) Enzyme N6-(dihydrolipoyl)lysine <=> Enzyme N6-(lipoyl)lysine. Reaction R07618 (An07g06840), as in step 4 of module M00036.
(7) Succinyl-CoA <=> Succinate. GTP + Succinate + CoA <=> GDP + Orthophosphate + Succinyl-CoA (R00432, EC 6.2.1.4). Catalysed by succinyl-CoA synthetase alpha subunit: An08g02970, An17g01670. Alternatively: ITP + Succinate + CoA <=> IDP + Orthophosphate + Succinyl-CoA (R00727, EC 6.2.1.4). Catalysed by succinyl-CoA synthetase alpha subunit: An08g02970, An17g01670.
(8) Succinate <=> Fumarate. Reaction R02164.
(9) Fumarate <=> (S)-Malate. (S)-Malate <=> Fumarate + H2O (R01082, EC 4.2.1.2). Catalysed by fumarate hydratase, class II: An12g07850.
(10) (S)-Malate <=> Oxaloacetate. Reaction R00342 (An07g02160, An11g07190, An15g00070), as in step 6 of module M00012.

Methionine biosynthesis, aspartate => homoserine => methionine (module M00017, partly present)
(1) L-Aspartate <=> 4-Phospho-L-aspartate. Reaction R00480 (An17g02280), as in step 1 of module M00018.
(2) 4-Phospho-L-aspartate <=> L-Aspartate 4-semialdehyde. Reaction R02291 (An11g09510), as in step 2 of module M00018.
(3) L-Aspartate 4-semialdehyde <=> L-Homoserine. Reaction R01773 (An02g07430), as in step 3 of module M00018. Alternatively: Reaction R01775 (An02g07430), as in step 3 of module M00018.
(4) L-Homoserine <=> O-Succinyl-L-homoserine. Succinyl-CoA + L-Homoserine <=> CoA + O-Succinyl-L-homoserine (R01777, EC 2.3.1.46). Catalysed by homoserine O-acetyltransferase/O-succinyltransferase: An17g00630.
(5) O-Succinyl-L-homoserine <=> L-Cystathionine. Reaction R03260.
(6) From the product of step 3: L-Homoserine <=> O-Phospho-L-homoserine. Reaction R01771 (An17g02090), as in step 4 of module M00018.
(7) O-Phospho-L-homoserine <=> L-Cystathionine. Reaction R13363.
(8) L-Cystathionine <=> L-Homocysteine. L-Cystathionine + H2O <=> L-Homocysteine + Ammonia + Pyruvate (R01286, EC 4.4.1.13). Catalysed by cysteine-S-conjugate beta-lyase: An14g00930.
(9) L-Homocysteine <=> L-Methionine. Reaction R00946 or R04405.

Photorespiration (module M00532, partly present)
(1) D-Ribulose 1,5-bisphosphate <=> 2-Phosphoglycolate + 3-Phospho-D-glycerate. Reaction R03140.
(2) 2-Phosphoglycolate <=> Glycolate. Reaction R01334.
(3) Glycolate + Oxygen <=> Glyoxylate + Hydrogen peroxide (R00475, EC 1.1.3.15). Catalysed by (S)-2-hydroxy-acid oxidase: An01g14530, An12g10140.
(4) Hydrogen peroxide => Oxygen. 2 Hydrogen peroxide <=> Oxygen + 2 H2O (R00009, EC 1.11.1.6). Catalysed by catalase: An01g01550, catR (An01g01820), An02g02750, An03g05660, An08g08920, An09g03130, An12g10720, An14g00690, An14g07200.
(5) From the product of step 3: Glyoxylate + L-Glutamate <=> 2-Oxoglutarate + Glycine. Glycine + 2-Oxoglutarate <=> Glyoxylate + L-Glutamate (R00372, EC 2.6.1.44). Catalysed by alanine-glyoxylate transaminase / serine-glyoxylate transaminase / serine-pyruvate transaminase: An08g01000.
  Alternative to step 5: Glyoxylate <=> Glycine. L-Alanine + Glyoxylate <=> Pyruvate + Glycine (R00369, EC 2.6.1.44). Catalysed by alanine-glyoxylate transaminase / serine-glyoxylate transaminase / serine-pyruvate transaminase: An08g01000.
(6) Glycine <=> L-Serine. 5,10-Methylenetetrahydrofolate + Glycine + H2O <=> Tetrahydrofolate + L-Serine (R00945, EC 2.1.2.1). Catalysed by glycine hydroxymethyltransferase: An05g00410, An16g02970.
(7) L-Serine + Glyoxylate <=> Hydroxypyruvate + Glycine (R00588, EC 2.6.1.45). Catalysed by alanine-glyoxylate transaminase / serine-glyoxylate transaminase / serine-pyruvate transaminase: An08g01000.
(8) Hydroxypyruvate <=> D-Glycerate. Reaction R01388 or R01392.
(9) D-Glycerate <=> 3-Phospho-D-glycerate. ATP + D-Glycerate <=> ADP + 3-Phospho-D-glycerate (R01514, EC 2.7.1.31). Catalysed by D-glycerate 3-kinase: An14g01000.
(10) From the product of step 7: Glycine <=> Ammonia. Reaction R01221 (An14g01150, An07g06840, An08g03070, An08g04390), as in step 4 of module M00621.

Glucuronate pathway (uronate pathway) (module M00014, partly present)
(1) UDP-glucose <=> UDP-glucuronate. UDP-glucose + H2O + 2 NAD+ <=> UDP-glucuronate + 2 NADH + 2 H+ (R00286, EC 1.1.1.22). Catalysed by UDPglucose 6-dehydrogenase: An01g09820, An03g03480, An08g09980.
(2) UDP-glucuronate <=> beta-D-Glucuronoside. Reaction R01383.
(3) beta-D-Glucuronoside <=> D-Glucuronate. H2O + beta-D-Glucuronoside <=> D-Glucuronate + Alcohol (R01478, EC 3.2.1.31). Catalysed by beta-glucuronidase: An01g01260.
(4) D-Glucuronate <=> L-Gulonate. L-Gulonate + NADP+ <=> D-Glucuronate + NADPH + H+ (R01481, EC 1.1.1.2). Catalysed by alcohol dehydrogenase (NADP+): An03g06430, An05g02070, An08g01520, An12g00670, An16g02510.
(5) L-Gulonate <=> 3-Dehydro-L-gulonate. Reaction R02640.
(6) 3-Dehydro-L-gulonate <=> L-Xylulose. Reaction R01905.
(7) L-Xylulose <=> Xylitol. Xylitol + NADP+ <=> L-Xylulose + NADPH + H+ (R01904, EC 1.1.1.10). Catalysed by L-xylulose reductase: An08g01930.
(8) Xylitol <=> D-Xylulose. Xylitol + NAD+ <=> D-Xylulose + NADH + H+ (R01896, EC 1.1.1.14, 1.1.1.9). Catalysed by L-iditol 2-dehydrogenase: An09g03900; D-xylulose reductase: An05g02260, An08g09380, An12g00030, An15g04610.
(9) D-Xylulose <=> D-Xylulose 5-phosphate. ATP + D-Xylulose <=> ADP + D-Xylulose 5-phosphate (R01639, EC 2.7.1.17). Catalysed by xylulokinase: An07g03140.

Purine degradation, xanthine => urea (module M00546, partly present)
(1) Xanthine <=> Urate. Xanthine + NAD+ + H2O <=> Urate + NADH + H+ (R02103, EC 1.17.1.4). Catalysed by xanthine dehydrogenase/oxidase: An03g01530, An04g05440. Alternatively: Xanthine + H2O + Oxygen <=> Urate + Hydrogen peroxide (R02107, EC 1.17.3.2). Catalysed by xanthine dehydrogenase/oxidase: An03g01530, An04g05440.
(2) Urate <=> 5-Hydroxyisourate. Urate + Oxygen + H2O <=> 5-Hydroxyisourate + Hydrogen peroxide (R02106, EC 1.7.3.3). Catalysed by urate oxidase: An02g06030, An03g02330.
(3) 5-Hydroxyisourate <=> 5-Hydroxy-2-oxo-4-ureido-2,5-dihydro-1H-imidazole-5-carboxylate. 5-Hydroxyisourate + H2O <=> 5-Hydroxy-2-oxo-4-ureido-2,5-dihydro-1H-imidazole-5-carboxylate (R06601, EC 3.5.2.17). Catalysed by 5-hydroxyisourate hydrolase: An02g07080.
(4) 5-Hydroxy-2-oxo-4-ureido-2,5-dihydro-1H-imidazole-5-carboxylate <=> (S)-Allantoin. Reaction R06604.
(5) (S)-Allantoin <=> Allantoate. Reaction R02425.
(6) Allantoate <=> Urea. Allantoate + H2O <=> (S)-Ureidoglycolate + Urea (R02422, EC 3.5.3.4). Catalysed by allantoicase: An02g08520.

N-glycan precursor trimming (module M00073, partly present)
(1) (Glc)3 (GlcNAc)2 (Man)9 (Asn)1 <=> (Glc)2 (GlcNAc)2 (Man)9 (Asn)1. Reaction R05979.
(2) (Glc)2 (GlcNAc)2 (Man)9 (Asn)1 <=> (Glc)1 (GlcNAc)2 (Man)9 (Asn)1. H2O + G00171 <=> D-Glucose + G00010 (R05980, EC 3.2.1.207). Catalysed by mannosyl-oligosaccharide alpha-1,3-glucosidase: An09g05880.
(3) (Glc)1 (GlcNAc)2 (Man)9 (Asn)1 <=> (GlcNAc)2 (Man)9 (Asn)1. H2O + G00010 <=> D-Glucose + G00011 (R05981, EC 3.2.1.207). Catalysed by mannosyl-oligosaccharide alpha-1,3-glucosidase: An09g05880.
(4) (GlcNAc)2 (Man)9 (Asn)1 <=> (GlcNAc)2 (Man)8 (Asn)1. H2O + G00011 <=> D-Mannose + G10694 (R06722, EC 3.2.1.209). Catalysed by endoplasmic reticulum Man9GlcNAc2 1,2-alpha-mannosidase: An18g06220.
(5) (GlcNAc)2 (Man)8 (Asn)1 <=> (GlcNAc)2 (Man)5 (Asn)1. G10694 + 3 H2O <=> G00012 + 3 D-Mannose (R12479, EC 3.2.1.113). Catalysed by mannosyl-oligosaccharide alpha-1,2-mannosidase: An01g12550, An04g06990, An06g01510.

beta-Oxidation, peroxisome, VLCFA (module M00861, partly present)
(1) (6Z,9Z,12Z,15Z,18Z,21Z)-Tetracosahexaenoyl-CoA => (2E,6Z,9Z,12Z,15Z,18Z,21Z)-Tetracosaheptaenoyl-CoA. (6Z,9Z,12Z,15Z,18Z,21Z)-Tetracosahexaenoyl-CoA + Oxygen <=> (2E,6Z,9Z,12Z,15Z,18Z,21Z)-Tetracosaheptaenoyl-CoA + Hydrogen peroxide (R07934, EC 1.3.3.6). Catalysed by acyl-CoA oxidase: An05g01410.
(2) (2E,6Z,9Z,12Z,15Z,18Z,21Z)-Tetracosaheptaenoyl-CoA => (3R,6Z,9Z,12Z,15Z,18Z,21Z)-3-Hydroxytetracosahexaenoyl-CoA. Reaction R07935.
(3) (3R,6Z,9Z,12Z,15Z,18Z,21Z)-3-Hydroxytetracosahexaenoyl-CoA => (6Z,9Z,12Z,15Z,18Z,21Z)-3-Oxotetracosahexaenoyl-CoA. Reaction R07936.
(4) (6Z,9Z,12Z,15Z,18Z,21Z)-3-Oxotetracosahexaenoyl-CoA => (4Z,7Z,10Z,13Z,16Z,19Z)-Docosahexaenoyl-CoA. (4Z,7Z,10Z,13Z,16Z,19Z)-Docosahexaenoyl-CoA + Acetyl-CoA <=> CoA + (6Z,9Z,12Z,15Z,18Z,21Z)-3-Oxotetracosahexaenoyl-CoA (R07937, EC 2.3.1.16, 2.3.1.176). Catalysed by acetyl-CoA acyltransferase 1: An02g03320, An04g05720, An08g05400, An13g00590; sterol carrier protein 2: An04g00740.
(5) New starting compound: (6Z,9Z,12Z,15Z,18Z)-Tetracosapentaenoyl-CoA => (2E,6Z,9Z,12Z,15Z,18Z)-Tetracosahexaenoyl-CoA. (6Z,9Z,12Z,15Z,18Z)-Tetracosapentaenoyl-CoA + Oxygen <=> (2E,6Z,9Z,12Z,15Z,18Z)-Tetracosahexaenoyl-CoA + Hydrogen peroxide (R07950, EC 1.3.3.6). Catalysed by acyl-CoA oxidase: An05g01410.
(6) (2E,6Z,9Z,12Z,15Z,18Z)-Tetracosahexaenoyl-CoA => (3R,6Z,9Z,12Z,15Z,18Z)-3-Hydroxytetracosapentaenoyl-CoA. Reaction R07951.
(7) (3R,6Z,9Z,12Z,15Z,18Z)-3-Hydroxytetracosapentaenoyl-CoA => (6Z,9Z,12Z,15Z,18Z)-3-Oxotetracosapentaenoyl-CoA. Reaction R07952.
(8) (6Z,9Z,12Z,15Z,18Z)-3-Oxotetracosapentaenoyl-CoA => (4Z,7Z,10Z,13Z,16Z)-Docosapentaenoyl-CoA. (4Z,7Z,10Z,13Z,16Z)-Docosapentaenoyl-CoA + Acetyl-CoA <=> CoA + (6Z,9Z,12Z,15Z,18Z)-3-Oxotetracosapentaenoyl-CoA (R07953, EC 2.3.1.16, 2.3.1.176). Catalysed by acetyl-CoA acyltransferase 1: An02g03320, An04g05720, An08g05400, An13g00590; sterol carrier protein 2: An04g00740.

Betaine degradation, bacteria, betaine => pyruvate (module M00975, partly present)
(1) Betaine <=> N,N-Dimethylglycine. Reaction R13016.
(2) N,N-Dimethylglycine <=> Sarcosine. N,N-Dimethylglycine + Tetrahydrofolate + Oxygen <=> Sarcosine + 5,10-Methylenetetrahydrofolate + Hydrogen peroxide (R01564, EC 1.5.3.10). Catalysed by dimethylglycine oxidase: An15g02590.
(3) Sarcosine <=> Glycine. Sarcosine + H2O + Oxygen <=> Glycine + Formaldehyde + Hydrogen peroxide (R00610, EC 1.5.3.1). Catalysed by sarcosine oxidase / L-pipecolate oxidase: An02g08980, An04g09820, An07g05010, An07g05900, An08g01300, An12g05570, An16g03950.
(4) Glycine <=> L-Serine. Reaction R00945 (An05g00410, An16g02970), as in step 6 of module M00532.
(5) L-Serine <=> Pyruvate. L-Serine <=> Pyruvate + Ammonia (R00220, EC 4.3.1.17, 4.3.1.19). Catalysed by threonine dehydratase: An04g02580, An09g03960; L-serine/L-threonine ammonia-lyase: An04g02220.

Inositol phosphate metabolism, PI=> PIP2 => Ins(1,4,5)P3 => Ins(1,3,4,5)P4 (module M00130, partly present)
(1) 1-Phosphatidyl-D-myo-inositol <=> 1-Phosphatidyl-1D-myo-inositol 4-phosphate. ATP + 1-Phosphatidyl-D-myo-inositol <=> ADP + 1-Phosphatidyl-1D-myo-inositol 4-phosphate (R03361, EC 2.7.1.67). Catalysed by phosphatidylinositol 4-kinase A: An13g00110; phosphatidylinositol 4-kinase type 2: An02g02230.
(2) 1-Phosphatidyl-1D-myo-inositol 4-phosphate <=> 1-Phosphatidyl-D-myo-inositol 4,5-bisphosphate. ATP + 1-Phosphatidyl-1D-myo-inositol 4-phosphate <=> ADP + 1-Phosphatidyl-D-myo-inositol 4,5-bisphosphate (R03469, EC 2.7.1.68). Catalysed by 1-phosphatidylinositol-4-phosphate 5-kinase: An11g10410.
(3) 1-Phosphatidyl-D-myo-inositol 4,5-bisphosphate <=> D-myo-Inositol 1,4,5-trisphosphate. 1-Phosphatidyl-D-myo-inositol 4,5-bisphosphate + H2O <=> D-myo-Inositol 1,4,5-trisphosphate + 1,2-Diacyl-sn-glycerol (R03435, EC 3.1.4.11). Catalysed by phosphatidylinositol phospholipase C, delta: An08g06320.
(4) D-myo-Inositol 1,4,5-trisphosphate <=> 1D-myo-Inositol 1,3,4,5-tetrakisphosphate. Reaction R03433.

Tyrosine degradation, tyrosine => homogentisate (module M00044, partly present)
(1) L-Tyrosine <=> 3-(4-Hydroxyphenyl)pyruvate. Reaction R00734 (An02g00030, An02g05540, An09g02390, An12g07870, An16g05570, An04g06380), as in step 3 of module M00025.
(2) 3-(4-Hydroxyphenyl)pyruvate <=> Homogentisate. Reaction R02521.
(3) Homogentisate <=> 4-Maleylacetoacetate. Reaction R02519.
(4) 4-Maleylacetoacetate <=> 4-Fumarylacetoacetate (R03181, EC 5.2.1.2). Catalysed by maleylacetoacetate isomerase: An07g06280, An11g02160.
(5) 4-Fumarylacetoacetate <=> Acetoacetate + Fumarate. Acetoacetate + Fumarate <=> 4-Fumarylacetoacetate + H2O (R01364, EC 3.7.1.2). Catalysed by fumarylacetoacetase: An02g10000, An04g04150.

Triacylglycerol biosynthesis (module M00089, partly present)
(1) sn-Glycerol 3-phosphate <=> 1-Acyl-sn-glycerol 3-phosphate. sn-Glycerol 3-phosphate + Acyl-CoA <=> 1-Acyl-sn-glycerol 3-phosphate + CoA (R00851, EC 2.3.1.15). Catalysed by glycerol-3-phosphate O-acyltransferase / dihydroxyacetone phosphate acyltransferase: An14g03360.
(2) 1-Acyl-sn-glycerol 3-phosphate <=> Phosphatidate. Phosphatidate + CoA <=> 1-Acyl-sn-glycerol 3-phosphate + Acyl-CoA (R02241, EC 2.3.1.51). Catalysed by lysophosphatidate acyltransferase: An12g03960; lysophospholipid acyltransferase: An15g00450; TAG lipase / steryl ester hydrolase / phospholipase A2 / LPA acyltransferase: An04g03220.
(3) Phosphatidate <=> 1,2-Diacyl-sn-glycerol. Phosphatidate + H2O <=> 1,2-Diacyl-sn-glycerol + Orthophosphate (R02239, EC 3.1.3.4). Catalysed by phosphatidate phosphatase LPIN: An01g12610.
(4) 1,2-Diacyl-sn-glycerol <=> Triacylglycerol. Reaction R02251.

Glycogen biosynthesis, glucose-1P => glycogen/starch (module M00854, partly present)
(1) D-Glucose 1-phosphate <=> UDP-glucose. Reaction R00289 (An12g00820), as in step 3 of module M00549.
(2) UDP-glucose <=> Amylose. UDP-glucose + Amylose <=> UDP + Amylose (R00292, EC 2.4.1.11). Catalysed by glycogen synthase: An02g10310.
(3) From the substrate of step 1: D-Glucose 1-phosphate <=> ADP-glucose. Reaction R00948.
(4) ADP-glucose <=> Amylose. Reaction R02421.
(5) Amylose <=> Starch (R02110, EC 2.4.1.18). Catalysed by 1,4-alpha-glucan branching enzyme: An14g04190.

UDP-GlcNAc biosynthesis, eukaryotes, Fru-6P => UDP-GlcNAc (module M00892, partly present)
(1) D-Fructose 6-phosphate <=> D-Glucosamine 6-phosphate. L-Glutamine + D-Fructose 6-phosphate <=> L-Glutamate + D-Glucosamine 6-phosphate (R00768, EC 2.6.1.16). Catalysed by glutamine---fructose-6-phosphate transaminase (isomerizing): An03g05940, An18g06820.
(2) D-Glucosamine 6-phosphate <=> N-Acetyl-D-glucosamine 6-phosphate. Acetyl-CoA + D-Glucosamine 6-phosphate <=> CoA + N-Acetyl-D-glucosamine 6-phosphate (R02058, EC 2.3.1.4). Catalysed by glucosamine-phosphate N-acetyltransferase: An12g07840.
(3) N-Acetyl-D-glucosamine 6-phosphate <=> N-Acetyl-alpha-D-glucosamine 1-phosphate. Reaction R08193.
(4) N-Acetyl-alpha-D-glucosamine 1-phosphate <=> UDP-N-acetyl-alpha-D-glucosamine. UTP + N-Acetyl-alpha-D-glucosamine 1-phosphate <=> Diphosphate + UDP-N-acetyl-alpha-D-glucosamine (R00416, EC 2.7.7.23). Catalysed by UDP-N-acetylglucosamine/UDP-N-acetylgalactosamine diphosphorylase: An12g00480.

GPI-anchor remodeling (module M00983, partly present)
(1) C22970 <=> C22971. C22970 + H2O <=> C22971 + Hexadecanoic acid (R13398, EC 3.-.-.-). Catalysed by GPI inositol-deacylase: An07g02530.
(2) C22971 <=> C22963. C22971 + H2O <=> C22963 + Ethanolamine phosphate (R13399, EC 3.1.-.-). Catalysed by ethanolamine phosphate phosphodiesterase: An15g03910.
(3) C22963 <=> C22964. C22963 + H2O <=> C22964 + Unsaturated fatty acid (R13394, EC 3.1.1.-). Catalysed by post-GPI attachment to proteins factor 3: An18g05180.
(4) C22964 <=> C22965. Reaction R13396.

GABA biosynthesis, eukaryotes, putrescine => GABA (module M00135, partly present)
(1) Putrescine <=> N-Acetylputrescine. Reaction R01156.
(2) N-Acetylputrescine <=> N4-Acetylaminobutanal. N-Acetylputrescine + H2O + Oxygen <=> N4-Acetylaminobutanal + Ammonia + Hydrogen peroxide (R04025, EC 1.4.3.4). Catalysed by monoamine oxidase: An01g01840, An12g05210, An12g10150, An13g03560.
(3) N4-Acetylaminobutanal <=> 4-Acetamidobutanoate. N4-Acetylaminobutanal + NAD+ + H2O <=> 4-Acetamidobutanoate + NADH + H+ (R05050, EC 1.2.1.3). Catalysed by aldehyde dehydrogenase (NAD+): An04g03400, aldA (An08g07290), An08g10820, An10g00850, An18g04130.
(4) 4-Acetamidobutanoate <=> 4-Aminobutanoate. Reaction R01987.

Acylglycerol degradation (module M00098, partly present)
(1) Triacylglycerol <=> 1,2-Diacyl-sn-glycerol. Triacylglycerol + H2O <=> 1,2-Diacyl-sn-glycerol + Fatty acid (R02250, EC 3.1.1.3). Catalysed by TAG lipase / steryl ester hydrolase / phospholipase A2 / LPA acyltransferase: An04g03220; lipase ATG15: An03g02820.
(2) 1,2-Diacyl-sn-glycerol <=> 1-Acylglycerol. 1,2-Diacyl-sn-glycerol + H2O <=> 1-Acylglycerol + Fatty acid (R02687, EC 3.1.1.3). Catalysed by TAG lipase / steryl ester hydrolase / phospholipase A2 / LPA acyltransferase: An04g03220; lipase ATG15: An03g02820.
(3) 1-Acylglycerol <=> Glycerol. Reaction R01351.

Phosphatidylcholine (PC) biosynthesis, choline => PC (module M00090, partly present)
(1) Choline <=> Choline phosphate. ATP + Choline <=> ADP + Choline phosphate (R01021, EC 2.7.1.32). Catalysed by choline kinase: An01g11150.
(2) Choline phosphate <=> CDP-choline. CTP + Choline phosphate <=> Diphosphate + CDP-choline (R01890, EC 2.7.7.15). Catalysed by choline-phosphate cytidylyltransferase: An08g00840.
(3) CDP-choline <=> Phosphatidylcholine. Reaction R01321.

Further reactions
  (25R)-3alpha,7alpha,12alpha-Trihydroxy-5beta-cholestan-26-oyl-CoA <=> (25S)-3alpha,7alpha,12alpha-Trihydroxy-5beta-cholestan-26-oyl-CoA (R08734, EC 5.1.99.4). Catalysed by alpha-methylacyl-CoA racemase: An09g06420.
  3alpha,7alpha,12alpha-Trihydroxy-5beta-24-oxocholestanoyl-CoA <=> Choloyl-CoA. Propanoyl-CoA + Choloyl-CoA <=> CoA + 3alpha,7alpha,12alpha-Trihydroxy-5beta-24-oxocholestanoyl-CoA (R03719, EC 2.3.1.176). Catalysed by sterol carrier protein 2: An04g00740.
  (25R)-3alpha,7alpha-Dihydroxy-5beta-cholestanoyl-CoA <=> (25S)-3alpha,7alpha-Dihydroxy-5beta-cholestanoyl-CoA (R08739, EC 5.1.99.4). Catalysed by alpha-methylacyl-CoA racemase: An09g06420.
  3alpha,7alpha-Dihydroxy-5beta-24-oxocholestanoyl-CoA <=> Chenodeoxycholoyl-CoA. Propanoyl-CoA + Chenodeoxycholoyl-CoA <=> CoA + 3alpha,7alpha-Dihydroxy-5beta-24-oxocholestanoyl-CoA (R04811, EC 2.3.1.176). Catalysed by sterol carrier protein 2: An04g00740.
  Cycloartenol <=> 24-Methylidenecycloartanol. Cycloartenol + S-Adenosyl-L-methionine <=> 24-Methylidenecycloartanol + S-Adenosyl-L-homocysteine (R07481, EC 2.1.1.41). Catalysed by sterol 24-C-methyltransferase: An04g04210, An14g01590, An16g00300.
  Obtusifoliol <=> 4alpha-Methyl-5alpha-ergosta-8,14,24(28)-trien-3beta-ol. Obtusifoliol + 3 [Reduced NADPH---hemoprotein reductase] + 3 Oxygen <=> 4alpha-Methyl-5alpha-ergosta-8,14,24(28)-trien-3beta-ol + Formate + 3 [Oxidized NADPH---hemoprotein reductase] + 4 H2O (R05731, EC 1.14.14.154). Catalysed by sterol 14alpha-demethylase: An11g02230, An13g00090.
  4alpha-Methyl-5alpha-ergosta-8,14,24(28)-trien-3beta-ol <=> 4alpha-Methylfecosterol. 4alpha-Methyl-5alpha-ergosta-8,14,24(28)-trien-3beta-ol + NADPH + H+ <=> 4alpha-Methylfecosterol + NADP+ (R07483, EC 1.3.1.70). Catalysed by Delta14-sterol reductase: An01g07000, An18g03480.
  4alpha-Methylfecosterol <=> 24-Methylenelophenol (R07484, EC 5.3.3.5). Catalysed by cholestenol Delta-isomerase: An01g13260.
  Delta7-Avenasterol <=> 5-Dehydroavenasterol. Delta7-Avenasterol + 2 Ferrocytochrome b5 + Oxygen + 2 H+ <=> 5-Dehydroavenasterol + 2 Ferricytochrome b5 + 2 H2O (R07486, EC 1.14.19.20). Catalysed by Delta7-sterol 5-desaturase: An15g00150, An16g02930.
  3-Oxopropanoate <=> 3-Hydroxypropanoate. 3-Hydroxypropanoate + NADP+ <=> 3-Oxopropanoate + NADPH + H+ (R09289, EC 1.1.1.-). Catalysed by 3-hydroxy acid dehydrogenase / malonic semialdehyde reductase: An01g02340.
  OPC8-CoA <=> trans-2-Enoyl-OPC8-CoA. OPC8-CoA + FAD <=> trans-2-Enoyl-OPC8-CoA + FADH2 (R07888, EC 1.3.3.6). Catalysed by acyl-CoA oxidase: An05g01410.
  3-Oxo-OPC8-CoA <=> OPC6-CoA. OPC6-CoA + Acetyl-CoA <=> CoA + 3-Oxo-OPC8-CoA (R07891, EC 2.3.1.16). Catalysed by acetyl-CoA acyltransferase 1: An02g03320, An04g05720, An08g05400, An13g00590.
  OPC6-CoA <=> trans-2-Enoyl-OPC6-CoA. OPC6-CoA + FAD <=> trans-2-Enoyl-OPC6-CoA + FADH2 (R07892, EC 1.3.3.6). Catalysed by acyl-CoA oxidase: An05g01410.
  3-Oxo-OPC6-CoA <=> OPC4-CoA. OPC4-CoA + Acetyl-CoA <=> CoA + 3-Oxo-OPC6-CoA (R07895, EC 2.3.1.16). Catalysed by acetyl-CoA acyltransferase 1: An02g03320, An04g05720, An08g05400, An13g00590.
  OPC4-CoA <=> trans-2-Enoyl-OPC4-CoA. OPC4-CoA + FAD <=> trans-2-Enoyl-OPC4-CoA + FADH2 (R07896, EC 1.3.3.6). Catalysed by acyl-CoA oxidase: An05g01410.
  3-Oxo-OPC4-CoA <=> (+)-7-Isojasmonic acid CoA. (+)-7-Isojasmonic acid CoA + Acetyl-CoA <=> CoA + 3-Oxo-OPC4-CoA (R07899, EC 2.3.1.16). Catalysed by acetyl-CoA acyltransferase 1: An02g03320, An04g05720, An08g05400, An13g00590.
  (GlcNAc)2 (Man)5 (PP-Dol)1 <=> (GlcNAc)2 (Man)6 (PP-Dol)1. Dolichyl phosphate D-mannose + G00006 <=> Dolichyl phosphate + G10595 (R06258, EC 2.4.1.258). Catalysed by alpha-1,3-mannosyltransferase: An18g02360.
  (GlcNAc)2 (Man)6 (PP-Dol)1 <=> (GlcNAc)2 (Man)7 (PP-Dol)1. Dolichyl phosphate D-mannose + G10595 <=> Dolichyl phosphate + G10596 (R06259, EC 2.4.1.259). Catalysed by alpha-1,2-mannosyltransferase: An08g07020.
  (GlcNAc)2 (Man)8 (PP-Dol)1 <=> (GlcNAc)2 (Man)9 (PP-Dol)1. Dolichyl phosphate D-mannose + G10597 <=> Dolichyl phosphate + G00007 (R06261, EC 2.4.1.261). Catalysed by alpha-1,2-mannosyltransferase: An08g07020.
  Dolichyl beta-D-glucosyl phosphate + (GlcNAc)2 (Man)9 (PP-Dol)1 <=> (Glc)1 (GlcNAc)2 (Man)9 (PP-Dol)1. Dolichyl D-glucosyl phosphate + G00007 <=> Dolichyl phosphate + G10598 (R06262, EC 2.4.1.267). Catalysed by alpha-1,3-glucosyltransferase: An02g12630.
  4-Coumarate <=> p-Coumaroyl-CoA. ATP + 4-Coumarate + CoA <=> AMP + Diphosphate + p-Coumaroyl-CoA (R01616, EC 6.2.1.12). Catalysed by 4-coumarate--CoA ligase: An16g04830.
  Pyruvate <=> Oxaloacetate. ATP + Pyruvate + HCO3- <=> ADP + Orthophosphate + Oxaloacetate (R00344, EC 6.4.1.1). Catalysed by pyruvate carboxylase: pyc (An04g02090).
  Norsolorinic acid <=> (1'S)-Averantin. (1'S)-Averantin + NADP+ <=> Norsolorinic acid + NADPH + H+ (R10309, EC 1.1.1.349). Catalysed by norsolorinic acid ketoreductase: An12g03210 (ANI_1_1648104), An11g02460 (ANI_1_1730094), An12g06400 (ANI_1_1984104), An02g01090 (ANI_1_2226024), An02g01090, An12g03210, An12g06400.
  Versiconal hemiacetal acetate <=> Versiconal. Versiconal hemiacetal acetate + H2O <=> Versiconal + Acetate (R10401, EC 3.1.1.94). Catalysed by versiconal hemiacetal acetate esterase: An11g08610.
  6-Demethylsterigmatocystin <=> Sterigmatocystin. S-Adenosyl-L-methionine + 6-Demethylsterigmatocystin <=> S-Adenosyl-L-homocysteine + Sterigmatocystin (R03112, EC 2.1.1.109). Catalysed by demethylsterigmatocystin 6-O-methyltransferase: An01g00880.
  2-Oxoglutarate <=> L-Glutamate. L-Glutamate + NADP+ + H2O <=> 2-Oxoglutarate + Ammonia + NADPH + H+ (R00248, EC 1.4.1.4). Catalysed by glutamate dehydrogenase (NADP+): gdhA (An04g00990).
  D-Erythrose 4-phosphate + Glycerone phosphate <=> Sedoheptulose 1,7-bisphosphate. Sedoheptulose 1,7-bisphosphate <=> Glycerone phosphate + D-Erythrose 4-phosphate (R01829, EC 4.1.2.13). Catalysed by fructose-bisphosphate aldolase, class II: An02g07470, An05g02040, An14g04410, An16g00110.
  GTP <=> Formamidopyrimidine nucleoside triphosphate. GTP + H2O <=> Formamidopyrimidine nucleoside triphosphate (R00428, EC 3.5.4.16). Catalysed by GTP cyclohydrolase IA: An09g05310.
  Formamidopyrimidine nucleoside triphosphate <=> 2,5-Diaminopyrimidine nucleoside triphosphate. Formamidopyrimidine nucleoside triphosphate + H2O <=> 2,5-Diaminopyrimidine nucleoside triphosphate + Formate (R05046, EC 3.5.4.16). Catalysed by GTP cyclohydrolase IA: An09g05310.
